# Glycerolipid metabolism - Nocardioides sp. LMS-CY
KEGG pathway nocl00561
Organism: Nocardioides sp. LMS-CY (Prokaryotes > Bacteria > Actinomycetota > Nocardioides)
Genes are placed on KEGG's reference pathway by orthology. The organism may not use every step.
Only part of this genome's gene assignments is listed here.
Class: Metabolism > Lipid metabolism

## Reactions
Glycerol => sn-Glycerol 3-phosphate. ATP + Glycerol <=> ADP + sn-Glycerol 3-phosphate (R00847, EC 2.7.1.30). Catalysed by glycerol kinase: glpK (KM427_10760).
D-Glyceraldehyde <=> D-Glycerate. D-Glyceraldehyde + NAD+ + H2O <=> D-Glycerate + NADH + H+ (R01752, EC 1.2.1.3). Catalysed by aldehyde dehydrogenase (NAD+): KM427_07545.
